AGORA2 Staphylococcus aureus M1405: Starch and sucrose metabolism
Organism: Staphylococcus aureus M1405
5 reactions and 3 genes.

reaction | equation | compartment | EC | gene rule | PMID
FFSD: beta-fructofuranosidase | H2O + Sucrose 6-phosphate => D-Fructose + D-Glucose 6-phosphate | cytosol | 3.2.1.26 | - | -
MALT: Alpha-Glucosidase | H2O + Maltose => 2 D-glucose | cytosol | 3.2.1.20 | WWQ_RS11050 | -
MALT6PH: maltose-6-phosphate hydrolase | H2O + Maltose 6-phosphate => D-Glucose 6-phosphate + D-glucose | cytosol | 3.2.1.122 | - | -
MALTATr: maltose O-acetyltransferase | Acetyl-CoA + Maltose <=> Acetyl-maltose + CoA | cytosol | 2.3.1.79 | WWQ_RS16515 | -
TRE6PH: trehalose-6-phosphate hydrolase | H2O + alpha,alpha-Trehalose 6-phosphate => D-Glucose 6-phosphate + D-glucose | cytosol | 3.2.1.93 | WWQ_RS05995 | -

Genes: WWQ_RS11050, WWQ_RS16515, WWQ_RS05995